Reactions with no subsystem in an organism or community that the file does not name (part 10 of 79)
Subsystem of Universal-model-MNXref-balanced (pwendering/COMMIT), a genome-scale metabolic model of an organism or community that the file does not name. It holds 21233 reactions.

- xanthine + H2O2 <-> H2O + hypoxanthine + O2 in the cytosol. MNXR105229_c, no gene assigned.
- hypoxanthine + S-methyl-5-thio-alpha-D-ribose 1-phosphate <-> S-methyl-5'-thioinosine + phosphate in the cytosol. MNXR113082_c, no gene assigned.
- NH4(+) + S-methyl-5'-thioinosine <-> H(+) + S-methyl-5'-thioadenosine + H2O in the cytosol. MNXR113074_c, no gene assigned.
- S-adenosyl-L-methionine + 3-methylbutanoyl-CoA <-> H(+) + CoA + N-isovaleryl-L-homoserine lactone + S-methyl-5'-thioadenosine in the cytosol. MNXR113857_c, no gene assigned.
- S-adenosyl-L-methionine + 4-coumaroyl-CoA <-> H(+) + CoA + N-(4-coumaroyl)-L-homoserine lactone + S-methyl-5'-thioadenosine in the cytosol. MNXR113860_c, no gene assigned.
- S-adenosyl-L-methionine + nocardicin G <-> H(+) + S-methyl-5'-thioadenosine + isonocardicin C in the cytosol. MNXR114193_c, no gene assigned.
- 2 H(+) + S-methyl-5'-thioadenosine + caldopentamine <-> S-adenosyl 3-(methylthio)propylamine + norspermine in the cytosol. MNXR114390_c, no gene assigned.
- spermidine + 2 S-adenosyl 3-(methylthio)propylamine <-> 2 H(+) + N(4)-bis(aminopropyl)spermidine + 2 S-methyl-5'-thioadenosine in the cytosol. MNXR114453_c, no gene assigned.
- N(4)-aminopropylspermidine + S-adenosyl 3-(methylthio)propylamine <-> H(+) + N(4)-bis(aminopropyl)spermidine + S-methyl-5'-thioadenosine in the cytosol. MNXR114459_c, no gene assigned.
- spermidine + S-adenosyl 3-(methylthio)propylamine <-> H(+) + N(4)-aminopropylspermidine + S-methyl-5'-thioadenosine in the cytosol. MNXR114458_c, no gene assigned.
- a uridine47 in tRNAPhe + S-adenosyl-L-methionine <-> H(+) + a 3-[(3S)-3-amino-3-carboxypropyl]-uridine47 in tRNAPhe + S-methyl-5'-thioadenosine in the cytosol. MNXR115176_c, no gene assigned.
- L-homoserine lactone + S-methyl-5'-thioadenosine <-> S-adenosyl-L-methionine in the cytosol. MNXR115673_c, no gene assigned.
- S-adenosyl-L-methionine + 1-benzyl-1,2,3,4-tetrahydroisoquinolin-2-ium <-> H(+) + S-adenosyl-L-homocysteine + 1-benzyl-2-methyl-1,2,3,4-tetrahydroisoquinolinium in the cytosol. MNXR109069_c, no gene assigned.
- S-adenosyl-L-methionine + 6-O-methylnorlaudanosolinium <-> H(+) + S-adenosyl-L-homocysteine + nororientalinium(1+) in the cytosol. MNXR109070_c, no gene assigned.
- norlaudanosoline + S-adenosyl-L-methionine <-> H(+) + S-adenosyl-L-homocysteine + 6-O-methylnorlaudanosolinium in the cytosol. MNXR109071_c, no gene assigned.
- S-adenosyl-L-methionine + alpha-berbine <-> H(+) + S-adenosyl-L-homocysteine + cis-N-methyl-(S)-7,8,13,14-tetrahydroprotoberberine in the cytosol. MNXR109072_c, no gene assigned.
- S-adenosyl-L-methionine + [Cytochrome c] S-methionine <-> [Cytochrome c] S-methylmethionine + S-adenosyl-L-homocysteine in the cytosol. MNXR109073_c, no gene assigned.
- S-adenosyl-L-methionine + Histone L-arginine <-> H(+) + Histone N-methyl-L-arginine + S-adenosyl-L-homocysteine in the cytosol. MNXR109074_c, no gene assigned.
- S-adenosyl-L-methionine + [Myeline basic protein] L-arginine <-> H(+) + S-adenosyl-L-homocysteine + [Myeline basic protein] N-methyl-L-arginine in the cytosol. MNXR109075_c, no gene assigned.
- S-adenosyl-L-methionine + Protein N6-methyl-L-lysine <-> H(+) + S-adenosyl-L-homocysteine + Protein N6,N6-dimethyl-L-lysine in the cytosol. MNXR109175_c, no gene assigned.
- S-adenosyl-L-methionine + Protein N6,N6-dimethyl-L-lysine <-> H(+) + S-adenosyl-L-homocysteine + Protein N6,N6,N6-trimethyl-L-lysine in the cytosol. MNXR109176_c, no gene assigned.
- S-adenosyl-L-methionine + 3,4-dihydroxymandelic acid <-> H(+) + S-adenosyl-L-homocysteine + vanillylmandelic acid in the cytosol. MNXR109193_c, no gene assigned.
- S-adenosyl-L-methionine + (5-hydroxyindol-3-yl)acetate <-> H(+) + S-adenosyl-L-homocysteine + 5-methoxyindole-3-acetic acid in the cytosol. MNXR109207_c, no gene assigned.
- S-adenosyl-L-methionine + 3-(all-trans-hexaprenyl)benzene-1,2-diol <-> H(+) + S-adenosyl-L-homocysteine + 2-methoxy-6-(all-trans-hexaprenyl)phenol in the cytosol. MNXR109267_c, no gene assigned.
- S-adenosyl-L-methionine + 2-hexaprenyl-6-methoxy-1,4-benzoquinone <-> H(+) + S-adenosyl-L-homocysteine + 2-hexaprenyl-6-methoxy-3-methyl-1,4-benzoquinone in the cytosol. MNXR109269_c, no gene assigned.
- S-adenosyl-L-methionine + a 2-demethylmenaquinone <-> H(+) + a menaquinone + S-adenosyl-L-homocysteine in the cytosol. MNXR109274_c, no gene assigned.
- H(+) + NADH + a menaquinone <-> a menaquinol + NAD(+) in the cytosol. MNXR107856_c, no gene assigned.
- a menaquinone + H2 <-> a menaquinol in the cytosol. MNXR107857_c, no gene assigned.
- a menaquinone + H2O + nitrous oxide <-> 2 nitric oxide + a menaquinol in the cytosol. MNXR112868_c, no gene assigned.
- NADH + 2 nitric oxide + 2 O2 <-> H(+) + 2 nitrate + NAD(+) in the cytosol. MNXR101996_c, no gene assigned.
- nitrite + H2O + NAD(+) <-> H(+) + NADH + nitrate in the cytosol. MNXR101964_c, no gene assigned.
- H(+) + 2 nitrate + NADP(+) <-> 2 nitric oxide + 2 O2 + NADPH in the cytosol. MNXR101997_c, no gene assigned.
- 2 Rubredoxin oxidized + H2O + nitrous oxide <-> 2 H(+) + 2 Rubredoxin reduced + 2 nitric oxide in the cytosol. MNXR102003_c, no gene assigned.
- NADH + 2 Rubredoxin oxidized <-> H(+) + 2 Rubredoxin reduced + NAD(+) in the cytosol. MNXR103444_c, no gene assigned.
- 4 Rubredoxin oxidized + 2 H2O <-> 4 H(+) + 4 Rubredoxin reduced + O2 in the cytosol. MNXR104082_c, no gene assigned.
- 2 H(+) + NADH + 4-phospho-D-erythronate <-> H2O + D-erythrose 4-phosphate + NAD(+) in the cytosol. MNXR97842_c, no gene assigned.
- 7-phospho-2-dehydro-3-deoxy-D-arabino-heptonate + phosphate <-> H2O + D-erythrose 4-phosphate + phosphoenolpyruvate in the cytosol. MNXR97218_c, no gene assigned.
- sedoheptulose 1,7-bisphosphate <-> D-erythrose 4-phosphate + dihydroxyacetone phosphate in the cytosol. MNXR99461_c, no gene assigned.
- D-erythrose 4-phosphate + beta-D-fructose 6-phosphate <-> D-sedoheptulose 7-phosphate + D-glyceraldehyde 3-phosphate in the cytosol. MNXR104715_c, no gene assigned.
- H(+) + sedoheptulose 1,7-bisphosphate + ADP <-> D-sedoheptulose 7-phosphate + ATP in the cytosol. MNXR102510_c, no gene assigned.
- sedoheptulose 1,7-bisphosphate + H2O <-> D-sedoheptulose 7-phosphate + phosphate in the cytosol. MNXR104279_c, no gene assigned.
- alpha-D-ribose 5-phosphate + D-xylulose 5-phosphate <-> D-sedoheptulose 7-phosphate + D-glyceraldehyde 3-phosphate in the cytosol. MNXR104868_c, no gene assigned.
- H(+) + Sedoheptulose 1,7-bisphosphate(4-) + ADP <-> D-sedoheptulose 7-phosphate + ATP in the cytosol. MNXR105338_c, no gene assigned.
- UTP + D-sedoheptulose 7-phosphate <-> H(+) + Sedoheptulose 1,7-bisphosphate(4-) + UDP in the cytosol. MNXR105339_c, no gene assigned.
- Sedoheptulose 1,7-bisphosphate(4-) <-> D-erythrose 4-phosphate + dihydroxyacetone phosphate in the cytosol. MNXR105337_c, no gene assigned.
- D-xylulose 5-phosphate + D-erythrose 4-phosphate <-> D-glyceraldehyde 3-phosphate + beta-D-fructose 6-phosphate in the cytosol. MNXR104869_c, no gene assigned.
- pyruvate + D-glyceraldehyde 3-phosphate <-> 2-dehydro-3-deoxy-6-phospho-D-galactonate in the cytosol. MNXR97220_c, no gene assigned.
- 2-dehydro-3-deoxy-D-galactonate + ATP <-> H(+) + ADP + 2-dehydro-3-deoxy-6-phospho-D-galactonate in the cytosol. MNXR97213_c, no gene assigned.
- 2-deoxy-D-ribose 5-phosphate <-> D-glyceraldehyde 3-phosphate + acetaldehyde in the cytosol. MNXR97787_c, no gene assigned.
- pyruvate + D-glyceraldehyde 3-phosphate <-> 2-dehydro-3-deoxy-6-phospho-D-gluconate in the cytosol. MNXR97897_c, no gene assigned.
- H2O + 2-dehydro-3-deoxy-6-phospho-D-gluconate <-> 6-phospho-D-gluconate in the cytosol. MNXR97898_c, no gene assigned.
- CO2 + D-ribulose 5-phosphate + NADPH <-> 6-phospho-D-gluconate + NADP(+) in the cytosol. MNXR100389_c, no gene assigned.
- H(+) + 6-phospho-D-gluconate <-> H2O + 6-phospho-D-glucono-1,5-lactone in the cytosol. MNXR102539_c, no gene assigned.
- H(+) + 6-phospho-D-glucono-1,5-lactone + NADPH <-> alpha-D-glucose 6-phosphate + NADP(+) in the cytosol. MNXR99901_c, no gene assigned.
- sucrose 6(F)-phosphate + H2O <-> beta-D-fructofuranose + alpha-D-glucose 6-phosphate in the cytosol. MNXR96240_c, no gene assigned.
- beta-D-fructofuranose + ATP <-> H(+) + ADP + beta-D-fructose 6-phosphate in the cytosol. MNXR95167_c, no gene assigned.
- Arabino-3-hexulose-6-P <-> 2 H(+) + beta-D-fructose 6-phosphate in the cytosol. MNXR95621_c, no gene assigned.
- D-allulose 6-phosphate <-> beta-D-fructose 6-phosphate in the cytosol. MNXR95774_c, no gene assigned.
- H2O + beta-D-fructofuranose 1,6-bisphosphate <-> beta-D-fructose 6-phosphate + phosphate in the cytosol. MNXR96239_c, no gene assigned.
- dihydroxyacetone + D-glyceraldehyde 3-phosphate <-> beta-D-fructose 6-phosphate in the cytosol. MNXR99075_c, no gene assigned.
- D-fructose + phosphate <-> H2O + beta-D-fructose 6-phosphate in the cytosol. MNXR99077_c, no gene assigned.
- H2O + D-fructose 1,6-bisphosphate <-> beta-D-fructose 6-phosphate + phosphate in the cytosol. MNXR99465_c, no gene assigned.
- H2O + beta-D-fructose 2,6-bisphosphate <-> beta-D-fructose 6-phosphate + phosphate in the cytosol. MNXR99466_c, no gene assigned.
- beta-D-glucose 6-phosphate <-> beta-D-fructose 6-phosphate in the cytosol. MNXR99910_c, no gene assigned.
- D-fructose + ATP <-> H(+) + ADP + beta-D-fructose 6-phosphate in the cytosol. MNXR100614_c, no gene assigned.
- H(+) + NADH + beta-D-fructose 6-phosphate <-> NAD(+) + D-mannitol 1-phosphate in the cytosol. MNXR101311_c, no gene assigned.
- H(+) + NADH + (2E)-Octenoyl-[acp] <-> NAD(+) + Octanoyl-ACP (n-C8:0ACP) in the cytosol. MNXR97867_c, no gene assigned.
- 2 H(+) + NADH + FAD <-> FADH2 + NAD(+) in the cytosol. MNXR99215_c, no gene assigned.
- S-(hydroxymethyl)glutathione + NAD(+) <-> H(+) + NADH + S-formylglutathionate(1-) in the cytosol. MNXR99237_c, no gene assigned.
- H(+) + formate + glutathione <-> H2O + S-formylglutathionate(1-) in the cytosol. MNXR104357_c, no gene assigned.
- S-(hydroxymethyl)glutathione(1-) + NAD(+) <-> H(+) + NADH + S-formylglutathionate(1-) in the cytosol. MNXR105463_c, no gene assigned.
- S-(hydroxymethyl)glutathione + NADP(+) <-> H(+) + NADPH + S-formylglutathionate(1-) in the cytosol. MNXR110840_c, no gene assigned.
- S-Ethyl glutathione + H2O + formaldehyde + NAD(+) <-> H(+) + NADH + ethanol + S-formylglutathionate(1-) in the cytosol. MNXR129765_c, no gene assigned.
- CO2 + NH4(+) + ethanol <-> H(+) + H2O + urethane in the cytosol. MNXR107461_c, no gene assigned.
- a long-chain fatty acyl ethyl ester + H2O <-> H(+) + ethanol + a long-chain fatty acid in the cytosol. MNXR107664_c, no gene assigned.
- Ethyl cinnamate + D-glucose <-> 1-O-trans-cinnamoyl-beta-D-glucopyranose + ethanol in the cytosol. MNXR108873_c, no gene assigned.
- 1-O-trans-cinnamoyl-beta-D-glucopyranose + an alcohol <-> an alkyl cinnamate + D-glucose in the cytosol. MNXR108874_c, no gene assigned.
- beta-D-glucose + an alkyl cinnamate <-> 1-O-trans-cinnamoyl-beta-D-glucopyranose + an alcohol in the cytosol. MNXR126166_c, no gene assigned.
- 1-O-trans-cinnamoyl-beta-D-glucopyranose + ROH <-> an alkyl cinnamate + D-glucose in the cytosol. MNXR135323_c, no gene assigned.
- beta-cellobiose + phosphate <-> D-glucose + D-glucopyranose 1-phosphate(2-) in the cytosol. MNXR96591_c, no gene assigned.
- D-glucopyranose 6-phosphate + D-glucose <-> H2O + 6-phospho-beta-D-glucosyl-(1->4)-beta-D-glucose in the cytosol. MNXR96758_c, no gene assigned.
- beta-cellobiose + ATP <-> H(+) + 6-phospho-beta-D-glucosyl-(1->4)-beta-D-glucose + ADP in the cytosol. MNXR106992_c, no gene assigned.
- beta-cellobiose + Protein N-pros-phosphohistidine <-> Protein histidine + 6-phospho-beta-D-glucosyl-(1->4)-beta-D-glucose in the cytosol. MNXR114470_c, no gene assigned.
- Protein histidine + D-mannitol 1-phosphate <-> D-mannitol + Protein N-pros-phosphohistidine in the cytosol. MNXR107678_c, no gene assigned.
- H(+) + NADH + D-fructose <-> D-mannitol + NAD(+) in the cytosol. MNXR101675_c, no gene assigned.
- H(+) + NADH + D-mannose <-> D-mannitol + NAD(+) in the cytosol. MNXR101676_c, no gene assigned.
- H(+) + D-fructose + NADPH <-> NADP(+) + D-mannitol in the cytosol. MNXR106724_c, no gene assigned.
- CoA + CO2 + H2O + Palmitoyl-ACP (n-C16:0ACP) + 2 NADP(+) <-> 3 H(+) + malonyl-CoA + 2 NADPH + Myristoyl-ACP (n-C14:0ACP) in the cytosol. MNXR99397_c, no gene assigned.
- CoA + CO2 + H2O + 2 NADP(+) + hexadecanoyl-CoA <-> 3 H(+) + tetradecanoyl-CoA + malonyl-CoA + 2 NADPH in the cytosol. MNXR99399_c, no gene assigned.
- H(+) + Tetradecenoyl-CoA;(2E)-Tetradecenoyl-CoA + NADPH <-> tetradecanoyl-CoA + NADP(+) in the cytosol. MNXR105364_c, no gene assigned.
- H(+) + NADH + tetradecanoyl-CoA + O2 <-> 2 H2O + (11E)-tetradecenoyl-CoA + NAD(+) in the cytosol. MNXR109480_c, no gene assigned.
- H(+) + tetradecanoyl-CoA + O2 + NADPH <-> 2 H2O + (11E)-tetradecenoyl-CoA + NADP(+) in the cytosol. MNXR110904_c, no gene assigned.
- CoA + (11E)-tetradecenol + 2 NADP(+) <-> 2 H(+) + (11E)-tetradecenoyl-CoA + 2 NADPH in the cytosol. MNXR120188_c, no gene assigned.
- CoA + CO2 + H2O + Octadecanoyl-ACP (n-C18:0ACP) + 2 NADP(+) <-> 3 H(+) + Palmitoyl-ACP (n-C16:0ACP) + malonyl-CoA + 2 NADPH in the cytosol. MNXR99403_c, no gene assigned.
- CoA + CO2 + H2O + octadecanoyl-CoA + 2 NADP(+) <-> 3 H(+) + malonyl-CoA + 2 NADPH + hexadecanoyl-CoA in the cytosol. MNXR99405_c, no gene assigned.
- 3 CoA + 3 CO2 + 3 H2O + octanoyl-CoA + 6 NADP(+) <-> 9 H(+) + acetyl-CoA + 3 malonyl-CoA + 6 NADPH in the cytosol. MNXR99415_c, no gene assigned.
- 2 CoA + 2 H2O + 2 O2 + Lgnccoa + 2 NAD(+) <-> 2 H(+) + 2 NADH + 2 acetyl-CoA + 2 H2O2 + arachidyl coenzyme A in the cytosol. MNXR99359_c, no gene assigned.
- CoA + H2O + O2 + Lgnccoa + NAD(+) <-> H(+) + NADH + C22:0 fatty acyl-coa + acetyl-CoA + H2O2 in the cytosol. MNXR99360_c, no gene assigned.
- 3 CoA + 3 H2O + 3 O2 + Nrvnccoa + 3 NAD(+) <-> 3 H(+) + 3 NADH + Octadecenoyl-CoA (n-C18:1CoA) + 3 acetyl-CoA + 3 H2O2 in the cytosol. MNXR99361_c, no gene assigned.
- CoA + CO2 + 3-oxo-11-cis-eicosenoyl-CoA <-> H(+) + Octadecenoyl-CoA (n-C18:1CoA) + malonyl-CoA in the cytosol. MNXR103830_c, no gene assigned.
- Octadecenoyl-CoA (n-C18:1CoA) + NADP(+) <-> H(+) + Trans,cis-2,9-octadecadienoyl-CoA + NADPH in the cytosol. MNXR103849_c, no gene assigned.
- 3(S)-hydroxy-cis-9-octadecenoyl-CoA <-> Trans,cis-2,9-octadecadienoyl-CoA + H2O in the cytosol. MNXR103848_c, no gene assigned.
- cholesterol + Octadecenoyl-CoA (n-C18:1CoA) <-> CoA + Cholesterol-ester-ol in the cytosol. MNXR105440_c, no gene assigned.
- Cholesterol-ester-ol + H2O <-> H(+) + cholesterol + (9Z)-octadecenoate in the cytosol. MNXR105447_c, no gene assigned.
- Xol7a + H2O + NADP(+) <-> H(+) + cholesterol + O2 + NADPH in the cytosol. MNXR102294_c, no gene assigned.
- 20ahchsterol + H2O + NADP(+) <-> H(+) + cholesterol + O2 + NADPH in the cytosol. MNXR102300_c, no gene assigned.
- cholesterol + R1coa hs <-> CoA + Xolest hs in the cytosol. MNXR104470_c, no gene assigned.
- cholesterol + R2coa hs <-> CoA + Xolest hs in the cytosol. MNXR104472_c, no gene assigned.
- cholesterol + hexadecanoyl-CoA <-> CoA + Cholesterol-ester-palm in the cytosol. MNXR105438_c, no gene assigned.
- Cholesterol-ester-palm + H2O <-> H(+) + cholesterol + hexadecanoate in the cytosol. MNXR105445_c, no gene assigned.
- cholesterol + (2E)-hexadecenoyl-CoA <-> CoA + Cholesterol-ester-palmn in the cytosol. MNXR105439_c, no gene assigned.
- Cholesterol-ester-palmn + H2O <-> H(+) + cholesterol + Hexadecenoate (n-C16:1) in the cytosol. MNXR105446_c, no gene assigned.
- cholesterol + (9Z,12Z)-octadecadienoyl-CoA <-> CoA + Cholesterol-ester-lin in the cytosol. MNXR105441_c, no gene assigned.
- cholesterol + Lnlncgcoa <-> CoA + Cholesterol-ester-gla in the cytosol. MNXR105443_c, no gene assigned.
- cholesterol + Arachdcoa <-> CoA + Cholesterol-ester-arach in the cytosol. MNXR105444_c, no gene assigned.
- Cholesterol-ester-arach + H2O <-> H(+) + cholesterol + Arachd in the cytosol. MNXR105451_c, no gene assigned.
- cholesterol + NAD(+) <-> H(+) + NADH + cholesta-5,7-dien-3beta-ol in the cytosol. MNXR107000_c, no gene assigned.
- cholesterol + NADP(+) <-> H(+) + NADPH + cholesta-5,7-dien-3beta-ol in the cytosol. MNXR107004_c, no gene assigned.
- hn + cholesta-5,7-dien-3beta-ol <-> H(+) + calciol in the cytosol. MNXR108087_c, no gene assigned.
- H(+) + calciol + O2 + NADPH <-> H2O + NADP(+) + calcidiol in the cytosol. MNXR108293_c, no gene assigned.
- 5 CoA + 5 CO2 + 5 H2O + tuberculostearic acid + 10 NADP(+) <-> 15 H(+) + 4 malonyl-CoA + 10 NADPH + octanoate + (S)-methylmalonyl-CoA in the cytosol. MNXR99430_c, no gene assigned.
- 6 CoA + 5 CO2 + Fatty acid (Iso-C14:0) + 4 H2O + 10 NADP(+) <-> 14 H(+) + 5 malonyl-CoA + 2-methylpropanoyl-CoA + 10 NADPH in the cytosol. MNXR100907_c, no gene assigned.
- 7 CoA + 6 CO2 + Fatty acid (Iso-C17:0) + 5 H2O + 12 NADP(+) <-> 17 H(+) + 6 malonyl-CoA + 3-methylbutanoyl-CoA + 12 NADPH in the cytosol. MNXR100909_c, no gene assigned.
- 7 CoA + 6 CO2 + Fatty acid (Anteiso-C17:0) + 5 H2O + 12 NADP(+) <-> 17 H(+) + 6 malonyl-CoA + 2-methylbutanoyl-CoA + 12 NADPH in the cytosol. MNXR100910_c, no gene assigned.
- 6 CoA + 5 CO2 + Fatty acid (Iso-C15:0) + 4 H2O + 10 NADP(+) <-> 14 H(+) + 5 malonyl-CoA + 3-methylbutanoyl-CoA + 10 NADPH in the cytosol. MNXR100919_c, no gene assigned.
- 6 CoA + 5 CO2 + Fatty acid (Anteiso-C15:0) + 4 H2O + 10 NADP(+) <-> 14 H(+) + 5 malonyl-CoA + 2-methylbutanoyl-CoA + 10 NADPH in the cytosol. MNXR100920_c, no gene assigned.
- 7 CoA + 6 CO2 + Fatty acid (iso-C16:0) + 5 H2O + 12 NADP(+) <-> 17 H(+) + 6 malonyl-CoA + 2-methylpropanoyl-CoA + 12 NADPH in the cytosol. MNXR100922_c, no gene assigned.
- 8 CoA + 7 CO2 + 6 H2O + 13 NADP(+) + Hexadecenoate (n-C16:1) <-> 19 H(+) + acetyl-CoA + 7 malonyl-CoA + 13 NADPH in the cytosol. MNXR100923_c, no gene assigned.
- CoA + H2O + O2 + Nrvnccoa + NAD(+) <-> H(+) + NADH + C22:1 fatty acyl-coa + acetyl-CoA + H2O2 in the cytosol. MNXR99362_c, no gene assigned.
- CoA + H2O + O2 + Tettet6coa + NAD(+) <-> H(+) + NADH + acetyl-CoA + H2O2 + Adrncoa in the cytosol. MNXR99363_c, no gene assigned.
- CoA + H2O + O2 + Tetpent3coa + NAD(+) <-> H(+) + NADH + acetyl-CoA + H2O2 + Clpndcoa in the cytosol. MNXR99364_c, no gene assigned.
- CoA + Hexacosanoyl CoA n C260CoA + H2O + O2 + NAD(+) <-> H(+) + NADH + acetyl-CoA + H2O2 + Lgnccoa in the cytosol. MNXR99367_c, no gene assigned.
- NADH + acetyl-CoA + FADH2 + propanoyl-CoA <-> CoA + C5:0 fatty acyl-coa + H2O + FAD + NAD(+) in the cytosol. MNXR99369_c, no gene assigned.
- NADH + C5:0 fatty acyl-coa + acetyl-CoA + FADH2 <-> CoA + C7:0 fatty acyl-coa + H2O + FAD + NAD(+) in the cytosol. MNXR99372_c, no gene assigned.
- NADH + C7:0 fatty acyl-coa + acetyl-CoA + FADH2 <-> CoA + C9:0 fatty acyl-coa + H2O + FAD + NAD(+) in the cytosol. MNXR99376_c, no gene assigned.
- CoA + C6:1 fatty acyl-coa, derived from C18:3 + H2O + NAD(+) <-> H(+) + NADH + acetyl-CoA + butanoyl-CoA in the cytosol. MNXR99371_c, no gene assigned.
- 3 NADH + 4 acetyl-CoA + 3 FADH2 <-> 3 CoA + 3 H2O + 3 FAD + octanoyl-CoA + 3 NAD(+) in the cytosol. MNXR99373_c, no gene assigned.
- CoA + O-octanoyl-(R)-carnitine <-> (R)-carnitine + octanoyl-CoA in the cytosol. MNXR108416_c, no gene assigned.
- CoA + Nrvnccrn <-> (R)-carnitine + Nrvnccoa in the cytosol. MNXR102022_c, no gene assigned.
- CoA + 11-octadecenoyl carnitine <-> (R)-carnitine + Vacccoa in the cytosol. MNXR102139_c, no gene assigned.
- CoA + Ptdcacrn <-> (R)-carnitine + Ptdcacoa in the cytosol. MNXR103323_c, no gene assigned.
- CoA + Strdnccrn <-> (R)-carnitine + Strdnccoa in the cytosol. MNXR104602_c, no gene assigned.
- CoA + O-succinylcarnitine <-> (R)-carnitine + succinyl-CoA in the cytosol. MNXR104616_c, no gene assigned.
- CoA + Tetpent3crn <-> (R)-carnitine + Tetpent3coa in the cytosol. MNXR104785_c, no gene assigned.
- CoA + Tetpent6crn <-> (R)-carnitine + Tetpent6coa in the cytosol. MNXR104789_c, no gene assigned.
- CoA + Tettet6crn <-> (R)-carnitine + Tettet6coa in the cytosol. MNXR104793_c, no gene assigned.
- CoA + Tmndnccrn <-> (R)-carnitine + Tmndnccoa in the cytosol. MNXR104903_c, no gene assigned.
- CoA + Vacccrn <-> (R)-carnitine + Vacccoa in the cytosol. MNXR105178_c, no gene assigned.
- NH4(+) + (R)-carnitine <-> H2O + (R)-carnitinamide in the cytosol. MNXR107231_c, no gene assigned.
- CoA + O-hexadecanoyl-(R)-carnitine <-> (R)-carnitine + hexadecanoyl-CoA in the cytosol. MNXR107232_c, no gene assigned.
- (R)-carnitine + NAD(+) <-> H(+) + NADH + 3-dehydrocarnitine in the cytosol. MNXR107485_c, no gene assigned.
- H(+) + NADH + 3-dehydrocarnitine <-> (S)-carnitine + NAD(+) in the cytosol. MNXR107230_c, no gene assigned.
- (R)-carnitine <-> (S)-carnitine in the cytosol. MNXR115748_c, no gene assigned.
- NADH + C6:1 fatty acyl-coa, derived from C18:3 + acetyl-CoA + FADH2 <-> CoA + C8:1 fatty acyl-coa, derived from C18:3 + H2O + FAD + NAD(+) in the cytosol. MNXR99375_c, no gene assigned.
- CoA + H2O + O2 + Pristcoa + NAD(+) <-> H(+) + NADH + C13 (trimethyl) fatty acyl-coa + H2O2 + propanoyl-CoA in the cytosol. MNXR99377_c, no gene assigned.
- CoA + C13 (trimethyl) fatty acyl-coa + H2O + O2 + NAD(+) <-> H(+) + NADH + C11 (trimethyl) fatty acyl-coa + acetyl-CoA + H2O2 in the cytosol. MNXR99378_c, no gene assigned.
- CoA + Oagd3 hs <-> acetyl-CoA + Gd3 hs in the cytosol. MNXR100036_c, no gene assigned.
- CoA + 9-O-acetyl-alpha-N-acetylneuraminosyl-(2->8)-alpha-N-acetylneuraminosyl-(2->3)-beta-D-galactosyl-(1->4)-beta-D-glucosyl-(11')-ceramide <-> alpha-N-acetylneuraminosyl-(2->8)-alpha-N-acetylneuraminosyl-(2->3)-beta-D-galactosyl-(1->4)-beta-D-glucosyl-(11')-ceramide + acetyl-CoA in the cytosol. MNXR100037_c, no gene assigned.
- UDP-N-acetyl-D-galactosamine + alpha-N-acetylneuraminosyl-(2->8)-alpha-N-acetylneuraminosyl-(2->3)-beta-D-galactosyl-(1->4)-beta-D-glucosyl-(11')-ceramide <-> H(+) + UDP + N-acetyl-beta-D-galactosaminyl-(1->4)-[alpha-N-acetylneuraminosyl-(2->8)-alpha-N-acetylneuraminosyl-(2->3)]-beta-Gal-(1->4)-beta-Glc-(11')-N-acylsphing-4-enine in the cytosol. MNXR99981_c, no gene assigned.
- H(+) + UDP + beta-D-galactosyl-(1->3)-N-acetyl-beta-D-galactosaminyl-(1->4)-[alpha-N-acetylneuraminosyl-(2->8)-alpha-N-acetylneuraminosyl-(2->3)]-beta-D-galactosyl-(1->4)-beta-D-glucosyl-(11')-N-acylsphing-4-enine <-> N-acetyl-beta-D-galactosaminyl-(1->4)-[alpha-N-acetylneuraminosyl-(2->8)-alpha-N-acetylneuraminosyl-(2->3)]-beta-Gal-(1->4)-beta-Glc-(11')-N-acylsphing-4-enine + UDP-alpha-D-galactose in the cytosol. MNXR96162_c, no gene assigned.
- CMP-N-acetyl-beta-neuraminate + N-acetyl-beta-D-galactosaminyl-(1->4)-[alpha-N-acetylneuraminosyl-(2->3)]-beta-D-galactosyl-(1->4)-beta-D-glucosyl-(11)-N-acylsphing-4-enine <-> H(+) + CMP + N-acetyl-beta-D-galactosaminyl-(1->4)-[alpha-N-acetylneuraminosyl-(2->8)-alpha-N-acetylneuraminosyl-(2->3)]-beta-Gal-(1->4)-beta-Glc-(11')-N-acylsphing-4-enine in the cytosol. MNXR109011_c, no gene assigned.
- a ganglioside GD3 + UDP-N-acetyl-alpha-D-galactosamine <-> H(+) + UDP + N-acetyl-beta-D-galactosaminyl-(1->4)-[alpha-N-acetylneuraminosyl-(2->8)-alpha-N-acetylneuraminosyl-(2->3)]-beta-Gal-(1->4)-beta-Glc-(11')-N-acylsphing-4-enine in the cytosol. MNXR121560_c, no gene assigned.
- H(+) + UDP + N-acetyl-beta-D-galactosaminyl-(1->4)-[alpha-N-acetylneuraminosyl-(2->8)-alpha-N-acetylneuraminosyl-(2->3)]-beta-Gal-(1->4)-beta-Glc-(11')-N-acylsphing-4-enine <-> alpha-N-acetylneuraminosyl-(2->8)-alpha-N-acetylneuraminosyl-(2->3)-beta-D-galactosyl-(1->4)-beta-D-glucosyl-(11')-N-acylsphing-4-enine + UDP-N-acetyl-alpha-D-galactosamine in the cytosol. MNXR127822_c, no gene assigned.
- CMP-N-acetyl-beta-neuraminate + alpha-N-acetylneuraminosyl-(2->3)-beta-D-galactosyl-(1->4)-beta-D-glucosyl-(11)-N-acylsphing-4-enine <-> H(+) + CMP + alpha-N-acetylneuraminosyl-(2->8)-alpha-N-acetylneuraminosyl-(2->3)-beta-D-galactosyl-(1->4)-beta-D-glucosyl-(11')-N-acylsphing-4-enine in the cytosol. MNXR127810_c, no gene assigned.
- CMP-N-acetyl-beta-neuraminate + alpha-N-acetylneuraminosyl-(2->8)-alpha-N-acetylneuraminosyl-(2->3)-beta-D-galactosyl-(1->4)-beta-D-glucosyl-(11')-N-acylsphing-4-enine <-> H(+) + CMP + alpha-N-acetylneuraminosyl-(2->8)-alpha-N-acetylneuraminosyl-(2->8)-alpha-N-acetylneuraminosyl-(2->3)-beta-D-galactosyl-(1->4)-beta-D-glucosyl-(11')-N-acylsphing-4-enine in the cytosol. MNXR127811_c, no gene assigned.
- CMP-N-acetyl-beta-neuraminate + alpha-N-acetylneuraminosyl-(2->8)-alpha-N-acetylneuraminosyl-(2->3)-beta-D-galactosyl-(1->4)-beta-D-glucosyl-(11')-ceramide <-> H(+) + CMP + alpha-N-acetylneuraminosyl-(2->8)-alpha-N-acetylneuraminosyl-(2->8)-alpha-N-acetylneuraminosyl-(2->3)-beta-D-galactosyl-(1->4)-beta-D-glucosyl-(11')-N-acylsphing-4-enine in the cytosol. MNXR109961_c, no gene assigned.
- H(+) + UDP + N-acetyl-beta-D-galactosaminyl-(1->4)-[alpha-N-acetylneuraminosyl-(2->8)-alpha-N-acetylneuraminosyl-(2->8)-alpha-N-acetylneuraminosyl-(2->3)]-beta-D-galactosyl-(1->4)-beta-D-glucosyl-(11')-N-acylsphing-4-enine <-> alpha-N-acetylneuraminosyl-(2->8)-alpha-N-acetylneuraminosyl-(2->8)-alpha-N-acetylneuraminosyl-(2->3)-beta-D-galactosyl-(1->4)-beta-D-glucosyl-(11')-N-acylsphing-4-enine + UDP-N-acetyl-alpha-D-galactosamine in the cytosol. MNXR128683_c, no gene assigned.
- H(+) + UDP + an N-acetyl-beta-D-galactosaminyl-(1->3)-alpha-D-galactosyl-(1->4)-beta-D-galactosyl-(1->4)-beta-D-glucosyl-(11')-N-acylsphing-4-enine <-> an alpha-D-galactosyl-(1->4)-beta-D-galactosyl-(1->4)-beta-D-glucosyl-(11)-N-acylsphing-4-enine + UDP-N-acetyl-alpha-D-galactosamine in the cytosol. MNXR115157_c, no gene assigned.
- Galactosyl glucosyl ceramide + UDP-alpha-D-galactose <-> H(+) + UDP + an alpha-D-galactosyl-(1->4)-beta-D-galactosyl-(1->4)-beta-D-glucosyl-(11)-N-acylsphing-4-enine in the cytosol. MNXR95129_c, no gene assigned.
- H(+) + UDP + an alpha-D-galactosyl-(1->4)-beta-D-galactosyl-(1->4)-beta-D-glucosyl-(11)-N-acylsphing-4-enine <-> beta-D-galactosyl-(1->4)-beta-D-glucosyl-(11)-N-acylsphing-4-enine + UDP-alpha-D-galactose in the cytosol. MNXR108202_c, no gene assigned.
- D-glucosyl-N-acylsphingosine + UDP-alpha-D-galactose <-> H(+) + UDP + beta-D-galactosyl-(1->4)-beta-D-glucosyl-(11)-N-acylsphing-4-enine in the cytosol. MNXR108114_c, no gene assigned.
- D-glucosyl-N-acylsphingosine + alpha-D-galactose <-> H2O + beta-D-galactosyl-(1->4)-beta-D-glucosyl-(11)-N-acylsphing-4-enine in the cytosol. MNXR108115_c, no gene assigned.
- CMP-N-acetyl-beta-neuraminate + beta-D-galactosyl-(1->4)-beta-D-glucosyl-(11)-N-acylsphing-4-enine <-> H(+) + CMP + alpha-N-acetylneuraminosyl-(2->3)-beta-D-galactosyl-(1->4)-beta-D-glucosyl-(11)-N-acylsphing-4-enine in the cytosol. MNXR108203_c, no gene assigned.
- N-acetylneuraminate + beta-D-galactosyl-(1->4)-beta-D-glucosyl-(11)-N-acylsphing-4-enine <-> H2O + alpha-N-acetylneuraminosyl-(2->3)-beta-D-galactosyl-(1->4)-beta-D-glucosyl-(11)-N-acylsphing-4-enine in the cytosol. MNXR108206_c, no gene assigned.
- CMP-N-acetyl-beta-neuraminate + alpha-N-acetylneuraminosyl-(2->3)-beta-D-galactosyl-(1->4)-beta-D-glucosyl-(11)-N-acylsphing-4-enine <-> H(+) + alpha-N-acetylneuraminosyl-(2->8)-alpha-N-acetylneuraminosyl-(2->3)-beta-D-galactosyl-(1->4)-beta-D-glucosyl-(11')-ceramide + CMP in the cytosol. MNXR108981_c, no gene assigned.
- CMP-N-acetyl-beta-neuraminate + Alpha-N-acetylneuraminosyl-(2->3)-beta-D-galactosyl-(1->4)-beta-D-glucosylceramide(1-); GM3 <-> H(+) + alpha-N-acetylneuraminosyl-(2->8)-alpha-N-acetylneuraminosyl-(2->3)-beta-D-galactosyl-(1->4)-beta-D-glucosyl-(11')-ceramide + CMP in the cytosol. MNXR104579_c, no gene assigned.
- UDP-N-acetyl-D-galactosamine + alpha-N-acetylneuraminosyl-(2->3)-beta-D-galactosyl-(1->4)-beta-D-glucosyl-(11)-N-acylsphing-4-enine <-> H(+) + UDP + N-acetyl-beta-D-galactosaminyl-(1->4)-[alpha-N-acetylneuraminosyl-(2->3)]-beta-D-galactosyl-(1->4)-beta-D-glucosyl-(11)-N-acylsphing-4-enine in the cytosol. MNXR108982_c, no gene assigned.
- H2O + N-acetyl-beta-D-galactosaminyl-(1->4)-[alpha-N-acetylneuraminosyl-(2->3)]-beta-D-galactosyl-(1->4)-beta-D-glucosyl-(11)-N-acylsphing-4-enine <-> N-acetyl-D-galactosamine + alpha-N-acetylneuraminosyl-(2->3)-beta-D-galactosyl-(1->4)-beta-D-glucosyl-(11)-N-acylsphing-4-enine in the cytosol. MNXR108983_c, no gene assigned.
- beta-D-galactosyl-(1->4)-beta-D-glucosyl-(11)-N-acylsphing-4-enine + N-acetyl-D-galactosamine <-> H2O + N-acetyl-beta-D-galactosaminyl-(1->4)-beta-D-galactosyl-(1->4)-beta-D-glucosyl-(11')-N-acylsphing-4-enine in the cytosol. MNXR108207_c, no gene assigned.
- UDP-N-acetyl-D-galactosamine + Galactosyl glucosyl ceramide <-> H(+) + UDP + N-acetyl-beta-D-galactosaminyl-(1->4)-beta-D-galactosyl-(1->4)-beta-D-glucosyl-(11')-N-acylsphing-4-enine in the cytosol. MNXR99977_c, no gene assigned.
- CMP-N-acetyl-beta-neuraminate + N-acetyl-beta-D-galactosaminyl-(1->4)-beta-D-galactosyl-(1->4)-beta-D-glucosyl-(11')-N-acylsphing-4-enine <-> H(+) + GM2alpha + CMP in the cytosol. MNXR104560_c, no gene assigned.
- GM2alpha + UDP-alpha-D-galactose <-> H(+) + UDP + beta-D-Gal-(1->3)-[alpha-Neu5Ac-(2->6)]-D-GalNAc-(1->4)-beta-D-Gal-(1->4)-beta-D-Glc-(11')-Cer in the cytosol. MNXR96194_c, no gene assigned.
- CMP-N-acetyl-beta-neuraminate + beta-D-Gal-(1->3)-[alpha-Neu5Ac-(2->6)]-D-GalNAc-(1->4)-beta-D-Gal-(1->4)-beta-D-Glc-(11')-Cer <-> H(+) + GD1beta + CMP in the cytosol. MNXR104562_c, no gene assigned.
- UDP-N-acetyl-D-galactosamine + beta-D-galactosyl-(1->4)-beta-D-glucosyl-(11)-N-acylsphing-4-enine <-> H(+) + UDP + N-acetyl-beta-D-galactosaminyl-(1->4)-beta-D-galactosyl-(1->4)-beta-D-glucosyl-(11')-N-acylsphing-4-enine in the cytosol. MNXR108205_c, no gene assigned.
- CMP-N-acetyl-beta-neuraminate + N-acetyl-beta-D-galactosaminyl-(1->4)-beta-D-galactosyl-(1->4)-beta-D-glucosyl-(11')-N-acylsphing-4-enine <-> H(+) + CMP + N-acetyl-beta-D-galactosaminyl-(1->4)-[alpha-N-acetylneuraminosyl-(2->3)]-beta-D-galactosyl-(1->4)-beta-D-glucosyl-(11)-N-acylsphing-4-enine in the cytosol. MNXR109009_c, no gene assigned.
- H(+) + beta-D-galactosyl-(1->3)-N-acetyl-beta-D-galactosaminyl-(1->4)-[alpha-N-acetylneuraminosyl-(2->3)]-beta-D-galactosyl-(1->4)-beta-D-glucosyl-(11')-N-acylsphing-4-enine + UDP <-> N-acetyl-beta-D-galactosaminyl-(1->4)-[alpha-N-acetylneuraminosyl-(2->3)]-beta-D-galactosyl-(1->4)-beta-D-glucosyl-(11)-N-acylsphing-4-enine + UDP-alpha-D-galactose in the cytosol. MNXR109010_c, no gene assigned.
- beta-D-galactosyl-(1->3)-N-acetyl-beta-D-galactosaminyl-(1->4)-[alpha-N-acetylneuraminosyl-(2->3)]-beta-D-galactosyl-(1->4)-beta-D-glucosyl-(11')-N-acylsphing-4-enine + H2O <-> alpha-D-galactose + N-acetyl-beta-D-galactosaminyl-(1->4)-[alpha-N-acetylneuraminosyl-(2->3)]-beta-D-galactosyl-(1->4)-beta-D-glucosyl-(11)-N-acylsphing-4-enine in the cytosol. MNXR109012_c, no gene assigned.
- H2O + F1a <-> alpha-D-galactose + Core6 in the cytosol. MNXR99943_c, no gene assigned.
- N2m2mn + 2 alpha-D-galactose <-> 2 H2O + L2n2m2mn in the cytosol. MNXR99944_c, no gene assigned.
- Ksii core4 deg2 + 2 H2O <-> 2 alpha-D-galactose + Ksii core4 deg3 in the cytosol. MNXR99945_c, no gene assigned.
- H2O + Ksi deg8 <-> alpha-D-galactose + Ksi deg9 in the cytosol. MNXR99947_c, no gene assigned.
- H2O + Ksi deg11 <-> alpha-D-galactose + Ksi deg12 in the cytosol. MNXR99948_c, no gene assigned.
- H2O + Ksi deg14 <-> alpha-D-galactose + Ksi deg15 in the cytosol. MNXR99949_c, no gene assigned.
- H2O + Ksi deg17 <-> alpha-D-galactose + Ksi deg18 in the cytosol. MNXR99950_c, no gene assigned.
- H2O + Ksi deg20 <-> alpha-D-galactose + Ksi deg21 in the cytosol. MNXR99951_c, no gene assigned.
- H2O + Ksi deg23 <-> alpha-D-galactose + Ksi deg24 in the cytosol. MNXR99952_c, no gene assigned.
- Crm hs + alpha-D-galactose <-> H2O + Galside hs in the cytosol. MNXR99954_c, no gene assigned.
- H(+) + UDP + Digalside hs <-> Galside hs + UDP-alpha-D-galactose in the cytosol. MNXR96195_c, no gene assigned.
- H2O + Digalside hs <-> alpha-D-galactose + Galside hs in the cytosol. MNXR100150_c, no gene assigned.
- myo-inositol + alpha-D-galactose <-> H2O + alpha-D-galactosyl-(1->3)-1D-myo-inositol in the cytosol. MNXR99984_c, no gene assigned.
- myo-inositol + stachyose <-> raffinose + alpha-D-galactosyl-(1->3)-1D-myo-inositol in the cytosol. MNXR100429_c, no gene assigned.
- melibiose + D-fructose <-> H2O + raffinose in the cytosol. MNXR103420_c, no gene assigned.
- sucrose + 1(F)-alpha-D-galactosylraffinose <-> 2 raffinose in the cytosol. MNXR106350_c, no gene assigned.
- sucrose + 3F-alpha-D-Galactosylraffinose <-> 2 raffinose in the cytosol. MNXR112136_c, no gene assigned.
- sucrose + stellariose <-> 1(F)-alpha-D-galactosylraffinose + raffinose in the cytosol. MNXR116973_c, no gene assigned.
- sucrose + mediose <-> 2 raffinose in the cytosol. MNXR116974_c, no gene assigned.
- stachyose + 1D-4-O-methyl-myo-inositol <-> raffinose + D-galactosylononitol in the cytosol. MNXR122220_c, no gene assigned.
- 2 stachyose <-> raffinose + verbascose in the cytosol. MNXR122224_c, no gene assigned.
- stachyose + sucrose <-> 2 raffinose in the cytosol. MNXR122225_c, no gene assigned.
- beta-D-fructofuranose + beta-melibiose <-> H2O + raffinose in the cytosol. MNXR138790_c, no gene assigned.
- D-fructose + beta-melibiose <-> H2O + raffinose in the cytosol. MNXR143330_c, no gene assigned.
- myo-inositol + verbascose <-> stachyose + alpha-D-galactosyl-(1->3)-1D-myo-inositol in the cytosol. MNXR122222_c, no gene assigned.
- stachyose + H2O <-> beta-D-fructofuranose + manninotriose in the cytosol. MNXR104358_c, no gene assigned.
- beta-D-fructofuranose + ATP <-> H(+) + D-fructose 1-phosphate + ADP in the cytosol. MNXR95500_c, no gene assigned.
- D-fructose 1-phosphate <-> D-glyceraldehyde + dihydroxyacetone phosphate in the cytosol. MNXR99460_c, no gene assigned.
- D-Tagatose-1-phosphate <-> D-glyceraldehyde + dihydroxyacetone phosphate in the cytosol. MNXR99463_c, no gene assigned.
- 2 H(+) + NADH + D-glycerate <-> H2O + D-glyceraldehyde + NAD(+) in the cytosol. MNXR100310_c, no gene assigned.
- H(+) + ADP + D-glyceraldehyde 3-phosphate <-> ATP + D-glyceraldehyde in the cytosol. MNXR104940_c, no gene assigned.
- 2-dehydro-3-deoxy-D-galactonate <-> pyruvate + D-glyceraldehyde in the cytosol. MNXR112103_c, no gene assigned.
- 2 NH4(+) + pyruvate <-> H(+) + H2O + (S)-2,3-diaminopropanoate in the cytosol. MNXR97138_c, no gene assigned.
- CoA + N(3)-oxalyl-L-2,3-diaminopropanoate <-> oxalyl-CoA + (S)-2,3-diaminopropanoate in the cytosol. MNXR108736_c, no gene assigned.
- oxalate + formyl-CoA <-> formate + oxalyl-CoA in the cytosol. MNXR99616_c, no gene assigned.
- diphosphate + AMP + formyl-CoA <-> CoA + ATP + formate in the cytosol. MNXR99618_c, no gene assigned.
- H(+) + N(2)-formyl-N(1)-(5-phospho-D-ribosyl)glycinamide(2-) + ADP + phosphate <-> ATP + formate + N(1)-(5-phospho-D-ribosyl)glycinamide(1-) in the cytosol. MNXR100042_c, no gene assigned.
- 2 H(+) + diphosphate + formate + 2 5 Diamino 6 hydroxy 4 5 phosphoribosylamino pyrimidine <-> 3 H2O + GTP in the cytosol. MNXR100454_c, no gene assigned.
- 2 H(+) + diphosphate + formate + 2,5-diamino-6-hydroxy-4-(5-phosphoribosylamino)-pyrimidine <-> 3 H2O + GTP in the cytosol. MNXR100455_c, no gene assigned.
- (2Z,4E)-2-hydroxy-6-oxohexa-2,4-dienoate + H2O <-> H(+) + formate + (2E)-2-hydroxypenta-2,4-dienoate in the cytosol. MNXR100671_c, no gene assigned.
- 2 H(+) + 2 formate + monoethylglycinexylidide <-> 2 O2 + lidocaine in the cytosol. MNXR101067_c, no gene assigned.
- H(+) + N,N-Diethylglycine + 2,6-dimethylaniline <-> H2O + lidocaine in the cytosol. MNXR101066_c, no gene assigned.
- H(+) + O2 + NADPH + lidocaine <-> H2O + NADP(+) + 3-Hydroxylidocaine in the cytosol. MNXR101068_c, no gene assigned.
- NADH + 2 NADP(+) + 2 flavodoxin (reduced) <-> H(+) + 2 Flavodoxin semi oxidized + 2 NADPH + NAD(+) in the cytosol. MNXR99600_c, no gene assigned.
- 2-C-methyl-D-erythritol 2,4-cyclic diphosphate + 2 flavodoxin (reduced) <-> H(+) + 2 Flavodoxin semi oxidized + H2O + (2E)-4-hydroxy-3-methylbut-2-enyl diphosphate in the cytosol. MNXR101450_c, no gene assigned.
- CO2 + acetyl-CoA + 2 flavodoxin (reduced) <-> H(+) + CoA + 2 Flavodoxin semi oxidized + pyruvate in the cytosol. MNXR103064_c, no gene assigned.
- 2 Flavodoxin semi oxidized + H2O + dATP <-> ATP + 2 flavodoxin (reduced) in the cytosol. MNXR104072_c, no gene assigned.
- 2 Flavodoxin semi oxidized + H2O + dGTP <-> GTP + 2 flavodoxin (reduced) in the cytosol. MNXR104075_c, no gene assigned.
- 2 Flavodoxin semi oxidized + H2O + dCTP <-> 2 flavodoxin (reduced) + CTP in the cytosol. MNXR104078_c, no gene assigned.
- UTP + 2 flavodoxin (reduced) <-> 2 Flavodoxin semi oxidized + H2O + dUTP in the cytosol. MNXR104081_c, no gene assigned.
- NH4(+) + dUTP <-> H(+) + H2O + dCTP in the cytosol. MNXR97201_c, no gene assigned.
- CDP + dCDP <-> CMP + dCTP in the cytosol. MNXR97060_c, no gene assigned.
- H(+) + CMP + dCDP <-> cytidine + dCTP in the cytosol. MNXR97200_c, no gene assigned.
- H2O + 3'-CMP <-> cytidine + phosphate in the cytosol. MNXR94934_c, no gene assigned.
- NH4(+) + uridine <-> H(+) + H2O + cytidine in the cytosol. MNXR97039_c, no gene assigned.
- D-ribose + cytosine <-> H2O + cytidine in the cytosol. MNXR97040_c, no gene assigned.
- H(+) + CMP + ADP <-> ATP + cytidine in the cytosol. MNXR97041_c, no gene assigned.
- H(+) + GDP + CMP <-> cytidine + GTP in the cytosol. MNXR97042_c, no gene assigned.
- H(+) + CMP + dADP <-> dATP + cytidine in the cytosol. MNXR97172_c, no gene assigned.
- dITP + NH4(+) <-> H(+) + H2O + dATP in the cytosol. MNXR97174_c, no gene assigned.
- H(+) + dADP + UMP <-> dATP + uridine in the cytosol. MNXR97177_c, no gene assigned.
- dATP + dGMP <-> dADP + dGDP in the cytosol. MNXR97321_c, no gene assigned.
- GMP + dATP <-> GDP + dADP in the cytosol. MNXR100145_c, no gene assigned.
- H(+) + dADP + NADP(+) <-> dATP + NAD(+) in the cytosol. MNXR101884_c, no gene assigned.